Oxford Tomato Core Model (corihart/Thesis_code): isoleucine biosynthesis IV
Organism: an organism or community that the file does not name
6 reactions.

reaction | equation | compartment | EC | gene rule | PMID
ACETOOHBUTSYN-RXN:Acetolactate synthase | 2-OXOBUTANOATE + PROTON + PYRUVATE → 2-ACETO-2-HYDROXY-BUTYRATE + CARBON-DIOXIDE | p_00 | 2.2.1.6 | - | -
ACETOOHBUTREDUCTOISOM-RXN:Ketol-acid reductoisomerase | PROTON + 2-ACETO-2-HYDROXY-BUTYRATE + NADPH → 1-KETO-2-METHYLVALERATE + NADP | p_00 | 1.1.1.86 | - | -
DIHYDROXYMETVALDEHYDRAT-RXN:Dihydroxy-acid dehydratase | 1-KETO-2-METHYLVALERATE → WATER + 2-KETO-3-METHYL-VALERATE | p_00 | 4.2.1.9 | - | -
ACETOOHBUTSYN-RXN:Acetolactate synthase | PYRUVATE + 2-OXOBUTANOATE + PROTON → 2-ACETO-2-HYDROXY-BUTYRATE + CARBON-DIOXIDE | p_12 | 2.2.1.6 | - | -
ACETOOHBUTREDUCTOISOM-RXN:Ketol-acid reductoisomerase | PROTON + 2-ACETO-2-HYDROXY-BUTYRATE + NADPH → 1-KETO-2-METHYLVALERATE + NADP | p_12 | 1.1.1.86 | - | -
DIHYDROXYMETVALDEHYDRAT-RXN:Dihydroxy-acid dehydratase | 1-KETO-2-METHYLVALERATE → 2-KETO-3-METHYL-VALERATE + WATER | p_12 | 4.2.1.9 | - | -